# Cardiolipin Biosynthesis CL(i-12:0/18:2(9Z,11Z)/a-13:0/i-21:0)[rac] (SMP0353519)

Organism: Homo sapiens
Category: Metabolite Pathway / Metabolic

## Description
Cardiolipin (CL) is an important component of the inner mitochondrial membrane where it constitutes about 20% of the total lipid composition. It is essential for the optimal function of numerous enzymes that are involved in mitochondrial energy metabolism (Wikipedia). Cardiolipin biosynthesis occurs mainly in the mitochondria, but there also exists an alternative synthesis route for CDP-diacylglycerol that takes place in the endoplasmic reticulum. This second route may supplement this pathway. All membrane-localized enzymes are coloured dark green in the image. First, dihydroxyacetone phosphate (or glycerone phosphate) from glycolysis is used by the cytosolic enzyme glycerol-3-phosphate dehydrogenase [NAD(+)] to synthesize sn-glycerol 3-phosphate. Second, the mitochondrial outer membrane enzyme glycerol-3-phosphate acyltransferase esterifies an acyl-group to the sn-1 position of sn-glycerol 3-phosphate to form 1-acyl-sn-glycerol 3-phosphate (lysophosphatidic acid or LPA). Third, the enzyme 1-acyl-sn-glycerol-3-phosphate acyltransferase converts LPA into phosphatidic acid (PA or 1,2-diacyl-sn-glycerol 3-phosphate) by esterifying an acyl-group to the sn-2 position of the glycerol backbone. PA is then transferred to the inner mitochondrial membrane to continue cardiolipin synthesis. Fourth, magnesium-dependent phosphatidate cytidylyltransferase catalyzes the conversion of PA into CDP-diacylglycerol. Fifth, CDP-diacylglycerol--glycerol-3-phosphate 3-phosphatidyltransferase synthesizes phosphatidylglycerophosphate (PGP). Sixth, phosphatidylglycerophosphatase and protein-tyrosine phosphatase dephosphorylates PGP to form phosphatidylglycerol (PG). Last, cardiolipin synthase catalyzes the synthesis of cardiolipin by transferring a phosphatidyl group from a second CDP-diacylglycerol to PG. It requires a divalent metal cation cofactor.

## Proteins
Glycerol-3-phosphate dehydrogenase [NAD(+)], cytoplasmic (GPD1, P21695); 1-Acyl-sn-glycerol-3-phosphate acyltransferase epsilon (AGPAT5, Q9NUQ2); Phosphatidate cytidylyltransferase 2 (CDS2, O95674); CDP-diacylglycerol--glycerol-3-phosphate 3-phosphatidyltransferase, mitochondrial (PGS1, Q32NB8); Phosphatidylglycerophosphatase and protein-tyrosine phosphatase 1 (PTPMT1, Q8WUK0); Cardiolipin synthase (CRLS1, Q9UJA2); Glycerol-3-phosphate acyltransferase

## Genes in the diagram
GPAM

## Metabolites
(9Z,11Z)-Octadecadienoyl-CoA; CDP-DG(a-13:0/i-21:0); CDP-DG(i-12:0/18:2(9Z,11Z)); Coenzyme A; Cytidine monophosphate; Cytidine triphosphate; Dihydroxyacetone phosphate; Glycerol 3-phosphate; Hydrogen Ion; Isododecanoyl-CoA; LysoPA(i-12:0/0:0); NAD; NADH; PA(i-12:0/18:2(9Z,11Z)); PG(16:0/16:0); PGP(i-12:0/18:2(9Z,11Z)); Phosphate; Pyrophosphate; Water

## Reactions among these elements
1. Dihydroxyacetone phosphate + NADH => Glycerol 3-phosphate + NAD; catalysed by Glycerol-3-phosphate dehydrogenase [NAD(+)], cytoplasmic (GPD1)
2. Isododecanoyl-CoA + Glycerol 3-phosphate => Coenzyme A + LysoPA(i-12:0/0:0); catalysed by Glycerol-3-phosphate acyltransferase (GPAM)
3. LysoPA(i-12:0/0:0) + (9Z,11Z)-Octadecadienoyl-CoA => PA(i-12:0/18:2(9Z,11Z)) + Coenzyme A; catalysed by 1-Acyl-sn-glycerol-3-phosphate acyltransferase epsilon (AGPAT5)
4. Cytidine triphosphate + PA(i-12:0/18:2(9Z,11Z)) => Pyrophosphate + CDP-DG(i-12:0/18:2(9Z,11Z)); catalysed by Phosphatidate cytidylyltransferase 2 (CDS2)
5. CDP-DG(i-12:0/18:2(9Z,11Z)) + Glycerol 3-phosphate => PGP(i-12:0/18:2(9Z,11Z)) + Cytidine monophosphate; catalysed by CDP-diacylglycerol--glycerol-3-phosphate 3-phosphatidyltransferase, mitochondrial (PGS1)

## References
PMID 16678169, PMID 21173190, PMID 22409430, PMID 18238778, PMID 16460752, PMID 24549054, PMID 7772607, PMID 14702039, PMID 17974005